inosine-5'-phosphate biosynthesis I in an organism or community that the file does not name
Subsystem of GCA_010120595.1 (dienerlab/2026_strain_course), a genome-scale metabolic model of an organism or community that the file does not name. It holds 8 reactions and 5 genes.

- Adenylosuccinate <-> AMP + Fumarate in the cytosol. N6-(1,2-dicarboxyethyl)AMP AMP-lyase (fumarate-forming) (EC 4.3.2.2), encoded by CP038020_1_1877 or CP038020_1_452.
- SAICAR <-> H+ + Fumarate + AICAR in the cytosol. 1-(5'-Phosphoribosyl)-5-amino-4-(N-succinocarboxamide)-imidazole AMP-lyase (EC 4.3.2.2), encoded by CP038020_1_1877 or CP038020_1_452.
- 10-Formyltetrahydrofolate + AICAR <-> Tetrahydrofolate + FAICAR in the cytosol. 10-Formyltetrahydrofolate:5'-phosphoribosyl-5-amino-4-imidazolecarboxamide formyltransferase (EC 2.1.2.3), encoded by CP038020_1_442.
- H2O + IMP <-> FAICAR in the cytosol. IMP 1,2-hydrolase (decyclizing) (EC 3.5.4.10), encoded by CP038020_1_442.
- ATP + H2CO3 + AIR -> Phosphate + H+ + ADP + 5-phosphoribosyl-5-carboxyaminoimidazole in the cytosol. 5-amino-1-(5-phospho-D-ribosyl)imidazole:carbon-dioxide ligase (ADP-forming) (EC 6.3.4.18), encoded by CP038020_1_449.
- ATP + H2CO3 + AIR -> Phosphate + H+ + ADP + 5'-Phosphoribosyl-4-carboxy-5-aminoimidazole in the cytosol. NCAIR synthetase and NCAIR mutase (EC 6.3.4.18), encoded by CP038020_1_449.
- ATP + L-Aspartate + 5'-Phosphoribosyl-4-carboxy-5-aminoimidazole -> Phosphate + H+ + ADP + SAICAR in the cytosol. 1-(5-Phosphoribosyl)-5-amino-4-carboxyimidazole:L-aspartate ligase (ADP-forming) (EC 6.3.2.6), encoded by CP038020_1_437.
- H2O + CO2 + ATP + AIR -> Phosphate + 2 H+ + ADP + 5'-Phosphoribosyl-4-carboxy-5-aminoimidazole in the cytosol. phosphoribosylaminoimidazole carboxylase (ATP-dependent) (EC 6.3.4.18), encoded by CP038020_1_449.

Genes: CP038020_1_1877, CP038020_1_452, CP038020_1_442, CP038020_1_437, CP038020_1_449